Pathway: Carbon fixation pathways in prokaryotes - Xylella fastidiosa subsp. sandyi Ann-1
KEGG pathway xfs00720
Organism: Xylella fastidiosa subsp. sandyi Ann-1 (Prokaryotes > Bacteria > other Gammaproteobacteria > Xylella)
Projected from a reference pathway through KEGG orthologs, so not all of it need apply to this organism.
Class: Metabolism > Energy metabolism

Carbon fixation is an important pathway for autotrophs living in various environments. Plants and cyanobacteria fix CO2 as organic compounds using solar energy mainly by the reductive pentose phosphate cycle (also called Calvin cycle, Calvin-Benson cycle, or Calvin-Benson-Bassham cycle). There are, at least, five additional carbon fixation pathways known to exist in autotrophic bacteria and archaea, which differ in reducing compounds, energy source, and oxygen sensitivity of enzymes. (i) The reductive citric acid cycle (Arnon-Buchanan cycle) is found in microaerophiles and anaerobes, such as green sulfur bacteria. In one complete turn of this cycle, four molecules of CO2 are fixed by the enzymes that are sensitive to oxygen, resulting in the production of one molecule of oxaloacetate, which is itself an intermediate of the cycle. (ii) The reductive acetyl-CoA pathway (Wood-Ljungdahl pathway) is found in strictly anaerobic bacteria and archaea (Proteobacteria, Planctomycetes, Spirochaetes, and Euryarchaeota), some of which are methane-forming. A bifunctional enzyme, carbon monoxide dehydrogenase/acetyl-CoA synthase, catalyzes the reactions from CO2 to CO and from CO2 to a methyl group, and then to generate acetyl-CoA. (iii) The 3-hydroxypropionate bicycle is found in some green non-sulphur bacteria of the family Chloroflexaceae. In one complete turn of this bicycle, three molecules of bicarbonate are converted into one molecule of pyruvate. In addition, this bicycle provides the secondary benefit of useful intermediates for biosynthesis: acetyl-CoA, glyoxylate, and succinyl-CoA. (iv) The hydroxypropionate-hydroxybutyrate cycle is found in aerobic Crenarchaeota, Acidianus, Metallosphaera, and Sulfolobales. Some of the intermediates and the carboxylation reactions are the same as in the 3-hydroxypropionate bicycle. One complete turn of this cycle generates two molecules of acetyl-CoA, one of which is reutilized in the the cycle and the other is removed for cell material biosynthesis. (v) The dicarboxylate-hydroxybutyrate cycle was named after its intermediates: succinate (a kind of dicarboxylate) and hydroxybutyrate. This cycle has been found only in Ignicoccus hospitals, a strictly anaerobic hyperthermophilic archaea. Recent genome study suggests that this cycle may exist in Desulfurococcales (to which Ignicoccus belongs) and Thermoproteales (a taxon close to the origin of archaea). The first half of the cycle, from acetyl-CoA to succinate-CoA, corresponds to the reductive citric acid cycle and the latter half of the cycle, from succinate-CoA to two molecules of acetyl-CoA, corresponds to the hydroxypropionate-hydroxybutyrate cycle.

## Reductive citrate cycle (Arnon-Buchanan cycle) (module M00173, partly present)
(1) Acetyl-CoA => Pyruvate. Reaction R01196 or R10866. No gene is listed for this step.
(2) Pyruvate => Phosphoenolpyruvate. ATP + Pyruvate + H2O <=> AMP + Phosphoenolpyruvate + Orthophosphate (R00199, EC 2.7.9.2). Catalysed by pyruvate, water dikinase: D934_03825.
(3) Phosphoenolpyruvate => Oxaloacetate. Reaction R00345. No gene is listed for this step.
(4) Oxaloacetate => (S)-Malate. (S)-Malate + NAD+ <=> Oxaloacetate + NADH + H+ (R00342, EC 1.1.1.37). Catalysed by malate dehydrogenase: D934_03610.
(5) (S)-Malate <=> Fumarate. (S)-Malate <=> Fumarate + H2O (R01082, EC 4.2.1.2). Catalysed by fumarate hydratase, class I: D934_07625; fumarate hydratase, class II: D934_10300.
(6) Fumarate <=> Succinate. Quinone + Succinate <=> Hydroquinone + Fumarate (R02164, EC 1.3.5.1). Catalysed by succinate dehydrogenase flavoprotein subunit: D934_02840; succinate dehydrogenase iron-sulfur subunit: sdhB (D934_02845); succinate dehydrogenase cytochrome b subunit: D934_02830; succinate dehydrogenase membrane anchor subunit: D934_02835.
(7) Succinate => Succinyl-CoA. ATP + Succinate + CoA <=> ADP + Orthophosphate + Succinyl-CoA (R00405, EC 6.2.1.5). Catalysed by succinyl-CoA synthetase alpha subunit: D934_13510; succinyl-CoA synthetase beta subunit: sucC (D934_13505).
(8) Succinyl-CoA => 2-Oxoglutarate. Reaction R01197. No gene is listed for this step.
(9) 2-Oxoglutarate => Isocitrate. Isocitrate + NADP+ <=> 2-Oxoglutarate + CO2 + NADPH + H+ (R00267, EC 1.1.1.42). Catalysed by isocitrate dehydrogenase: D934_00480.
(10) Isocitrate => cis-Aconitate. Isocitrate <=> cis-Aconitate + H2O (R01900, EC 4.2.1.3). Catalysed by aconitate hydratase 2 / 2-methylisocitrate dehydratase: D934_02220; aconitate hydratase A / 2-methylisocitrate dehydratase: D934_02205.
(11) cis-Aconitate => Citrate. Citrate <=> cis-Aconitate + H2O (R01325, EC 4.2.1.3). Catalysed by aconitate hydratase 2 / 2-methylisocitrate dehydratase: D934_02220; aconitate hydratase A / 2-methylisocitrate dehydratase: D934_02205.
(12) Citrate => (3S)-Citryl-CoA. Reaction R01322. No gene is listed for this step.
(13) (3S)-Citryl-CoA => Oxaloacetate + Acetyl-CoA. Reaction R00354. No gene is listed for this step.

## Further reactions
* Acetyl-CoA => Malonyl-CoA. ATP + Acetyl-CoA + HCO3- <=> ADP + Orthophosphate + Malonyl-CoA (R00742, EC 6.4.1.2). Catalysed by acetyl-CoA carboxylase, biotin carboxylase subunit: D934_01110; acetyl-CoA carboxylase carboxyl transferase subunit alpha: D934_01825; acetyl-CoA carboxylase carboxyl transferase subunit beta: D934_04965; acetyl-CoA carboxylase biotin carboxyl carrier protein: D934_01105.
* 10-Formyltetrahydrofolate => 5,10-Methenyltetrahydrofolate. 5,10-Methenyltetrahydrofolate + H2O <=> 10-Formyltetrahydrofolate + H+ (R01655, EC 3.5.4.9). Catalysed by methylenetetrahydrofolate dehydrogenase (NADP+) / methenyltetrahydrofolate cyclohydrolase: D934_11330.
* 5,10-Methenyltetrahydrofolate => 5,10-Methylenetetrahydrofolate. 5,10-Methylenetetrahydrofolate + NADP+ <=> 5,10-Methenyltetrahydrofolate + NADPH (R01220, EC 1.5.1.5). Catalysed by methylenetetrahydrofolate dehydrogenase (NADP+) / methenyltetrahydrofolate cyclohydrolase: D934_11330.
* 5,10-Methylenetetrahydrofolate => 5-Methyltetrahydrofolate. 5-Methyltetrahydrofolate + NAD+ <=> 5,10-Methylenetetrahydrofolate + NADH + H+ (R07168, EC 1.5.1.54). Catalysed by methylenetetrahydrofolate reductase (NADH): D934_03185.
* Acetate => Acetyl-CoA. ATP + Acetate + CoA <=> AMP + Diphosphate + Acetyl-CoA (R00235, EC 6.2.1.1). Catalysed by acetyl-CoA synthetase: D934_06025.
